blankName (saracardoso/Metabolic_Models): Bile acid biosynthesis (part 1 of 2)
Organism: Homo sapiens
230 reactions and 97 genes.

reaction | equation | compartment | EC | gene rule | PMID
MAR01581 | cholesterol + H+ + NADPH + O2 => 7alpha-hydroxycholesterol + H2O + NADP+ | endoplasmic reticulum | 1.14.13.17 | CYP7A1 | 1591235, 2106520, 7288293
MAR01584 | 7alpha-hydroxycholesterol + NAD+ => 7alpha-hydroxycholest-4-en-3-one + H+ + NADH | endoplasmic reticulum | 1.1.1.181 | HSD3B7 | -
MAR01589 | 7alpha-hydroxycholest-4-en-3-one + H+ + NADPH + O2 => 7alpha,12alpha-dihydroxycholest-4-en-3-one + H2O + NADP+ | endoplasmic reticulum | 1.14.13.95 | CYP8B1 | 1591235, 6806291 Closed in the default model.
MAR01590 | 7alpha-hydroxycholest-4-en-3-one + H+ + NADH + O2 => 7alpha,12alpha-dihydroxycholest-4-en-3-one + H2O + NAD+ | endoplasmic reticulum | 1.14.13.95 | CYP8B1 | -
MAR02184: Cholest-5-Ene-3Beta, 7Alpha-Diol:NAD+ 3-Oxidoreductase Bile Acid Biosynthesis | 25-hydroxycholesterol + NADP+ <=> 7alpha-hydroxycholest-4-en-3-one + H+ + NADPH | endoplasmic reticulum | 1.1.1.181 | HSD3B7 | 12679481
MAR01585 | 7alpha-hydroxycholesterol + NADP+ => 7alpha-hydroxycholest-4-en-3-one + H+ + NADPH | endoplasmic reticulum | 1.1.1.181 | HSD3B7 | 12679481
MAR01595 | 7alpha,12alpha-dihydroxycholest-4-en-3-one + H+ + NADPH => 7alpha,12alpha-dihydroxy-5beta-cholestan-3-one + NADP+ | cytosol | 1.3.1.3, 1.3.99.6 | AKR1D1 | 7508385
MAR01598 | 7alpha,12alpha-dihydroxy-5beta-cholestan-3-one + H+ + NADH => 5beta-cholestan-3alpha,7alpha,12alpha-triol + NAD+ | cytosol | 1.1.1.50 | AKR1C4 | 1591235, 3459552
MAR01604 | 5beta-cholestan-3alpha,7alpha,12alpha-triol + H+ + NADPH + O2 => 5beta-cholestane-3alpha,7alpha,12alpha,26-tetrol + H2O + NADP+ | cytosol | 1.14.13.15 | CYP27A1 | 1591235, 271969, 4026854, 7077149 Closed in the default model.
MAR01608 | 5beta-cholestane-3alpha,7alpha,12alpha,26-tetrol + NAD+ => 3alpha,7alpha,12alpha-trihydroxy-5beta-cholestan-26-al + H+ + NADH | cytosol | 1.14.13.15 | CYP27A1 | 1591235, 6338006 Closed in the default model.
MAR01611 | 3alpha,7alpha,12alpha-trihydroxy-5beta-cholestan-26-al + H2O + NAD+ => 3alpha,7alpha,12alpha-trihydroxy-5beta-cholestanate + 2 H+ + NADH | cytosol | 1.14.13.15 | CYP27A1 | 1591235, 5723340, 5914340 Closed in the default model.
MAR01627 | 3alpha,7alpha,12alpha-trihydroxy-5beta-cholestanate + ATP + CoA => 25(R)THCA-CoA + AMP + PPi | cytosol | 6.2.1.7 | SLC27A5 or SLC27A2 | 10479480, 10749848, 11980911
MAR03815: Aldehyde Dehydrogenase (NAD+) | 3alpha,7alpha,12alpha-trihydroxy-5beta-cholestanate + 2 H+ + NADH => H2O + NAD+ + 3alpha,7alpha,12alpha-trihydroxy-5beta-cholestan-27-al | cytosol | 1.2.1.3 | ALDH3A1 or ALDH9A1 | 1591235 Closed in the default model.
MAR03210: RE2626C | H2O + NADP+ + 3alpha,7alpha,12alpha-trihydroxy-5beta-cholestan-27-al => 3alpha,7alpha,12alpha-trihydroxy-5beta-cholestanate + 2 H+ + NADPH | cytosol | - | - | 9210654, 9660774 Closed in the default model.
MAR01803 | 3alpha,7alpha,12alpha-trihydroxy-5beta-cholestan-26-al + H+ + NADH => 5beta-cholestane-3alpha,7alpha,12alpha,27-tetraol + NAD+ | cytosol | 1.14.13.15 | CYP27A1 | 9660774 Closed in the default model.
MAR01804 | 5beta-cholestane-3alpha,7alpha,12alpha,27-tetraol + H+ + NADPH + O2 => 5beta-cholestane-3alpha,7alpha,12alpha,27,27-pentaol + H2O + NADP+ | cytosol | 1.14.13.- | CYP2E1 or CYP27A1 | 9210654, 9660774 Closed in the default model.
MAR03774: RE3252C | 5beta-cholestane-3alpha,7alpha,12alpha,27,27-pentaol => H2O + 3alpha,7alpha,12alpha-trihydroxy-5beta-cholestan-27-al | cytosol | - | - | 9210654, 9660774 Closed in the default model.
MAR03766: RE3251C | 5beta-cholestane-3alpha,7alpha,12alpha,26-tetrol + H+ + NADPH + O2 => 5beta-cholestane-3alpha,7alpha,12alpha,27,27-pentaol + H2O + NADP+ | cytosol | - | - | 9210654, 9660774 Closed in the default model.
MAR01599 | 7alpha,12alpha-dihydroxy-5beta-cholestan-3-one + H+ + NADPH => 5beta-cholestan-3alpha,7alpha,12alpha-triol + NADP+ | cytosol | 1.1.1.50, 1.1.1.213 | AKR1C2 or AKR1C1 or AKR1C3 or AKR1C4 | 1591235, 3459552 Closed in the default model.
MAR01605 | 5beta-cholestan-3alpha,7alpha,12alpha-triol + H+ + NADPH + O2 => 5beta-cholestane-3alpha,7alpha,12alpha,26-tetrol + H2O + NADP+ | mitochondria | 1.14.13.15 | CYP27A1 | 1708392, 2019602, 9660774 Closed in the default model.
MAR01609 | 5beta-cholestane-3alpha,7alpha,12alpha,26-tetrol + NAD+ => 3alpha,7alpha,12alpha-trihydroxy-5beta-cholestan-26-al + H+ + NADH | mitochondria | 1.14.13.15 | CYP27A1 | - Closed in the default model.
MAR01613 | 3alpha,7alpha,12alpha-trihydroxy-5beta-cholestan-26-al + NADH + O2 => 3alpha,7alpha,12alpha-trihydroxy-5beta-cholestanate + H2O + NAD+ | mitochondria | 1.14.13.15 | CYP27A1 | - Closed in the default model.
MAR03817: Aldehyde Dehydrogenase (NAD+) | 3alpha,7alpha,12alpha-trihydroxy-5beta-cholestanate + 2 H+ + NADH => 3alpha,7alpha,12alpha-trihydroxy-5beta-cholestan-27-al + H2O + NAD+ | mitochondria | 1.2.1.3 | ALDH2 or ALDH1B1 or ALDH7A1 | 1591235 Closed in the default model.
MAR01806 | 3alpha,7alpha,12alpha-trihydroxy-5beta-cholestan-27-al + H+ + NADH => 5beta-cholestane-3alpha,7alpha,12alpha,27-tetraol + NAD+ | mitochondria | 1.14.13.15 | CYP27A1 | 9660774 Closed in the default model.
MAR01805 | 5beta-cholestane-3alpha,7alpha,12alpha,27-tetraol + H+ + NADPH + O2 => 5beta-cholestane-3alpha,7alpha,12alpha,27,27-pentaol + H2O + NADP+ | mitochondria | 1.14.13.- | CYP2E1 or CYP27A1 | 9210654, 9660774 Closed in the default model.
MAR01807 | 3alpha,7alpha,12alpha-trihydroxy-5beta-cholestan-27-al + H2O => 5beta-cholestane-3alpha,7alpha,12alpha,27,27-pentaol | mitochondria | 1.14.13.15 | CYP27A1 | 9210654, 9660774 Closed in the default model.
MAR03214: RE2626M | 3alpha,7alpha,12alpha-trihydroxy-5beta-cholestan-27-al + H2O + NADP+ => 3alpha,7alpha,12alpha-trihydroxy-5beta-cholestanate + 2 H+ + NADPH | mitochondria | - | CYP27A1 | 9210654, 9660774 Closed in the default model.
MAR01614 | 3alpha,7alpha,12alpha-trihydroxy-5beta-cholestan-26-al + NADPH + O2 => 3alpha,7alpha,12alpha-trihydroxy-5beta-cholestanate + H2O + NADP+ | mitochondria | 1.14.13.15 | CYP27A1 | 1708392, 9660774 Closed in the default model.
MAR01610 | 5beta-cholestane-3alpha,7alpha,12alpha,26-tetrol + NADP+ => 3alpha,7alpha,12alpha-trihydroxy-5beta-cholestan-26-al + H+ + NADPH | mitochondria | 1.14.13.15 | CYP27A1 | 1708392, 9660774 Closed in the default model.
MAR03209: RE2625M | 5beta-cholestane-3alpha,7alpha,12alpha,26-tetrol + NAD+ => 3alpha,7alpha,12alpha-trihydroxy-5beta-cholestan-27-al + H+ + NADH | mitochondria | 1.14.13.67 | CYP27A1 | 9660774 Closed in the default model.
MAR03768: RE3251M | 5beta-cholestane-3alpha,7alpha,12alpha,26-tetrol + H+ + NADPH + O2 => 5beta-cholestane-3alpha,7alpha,12alpha,27,27-pentaol + H2O + NADP+ | mitochondria | - | CYP27A1 | 9210654, 9660774 Closed in the default model.
MAR01624 | 3alpha,7alpha,12alpha-trihydroxy-5beta-cholestanate + ATP + CoA => 25(R)THCA-CoA + AMP + PPi | endoplasmic reticulum | 6.2.1.7 | SLC27A5 or SLC27A2 | 10198260, 3183523, 8301225
MAR01625 | 3alpha,7alpha,12alpha-trihydroxy-5beta-cholestanate + ATP + CoA => 25(R)THCA-CoA + AMP + PPi | peroxisome | 6.2.1.7 | SLC27A5 or SLC27A2 | -
MAR01632 | 25(R)THCA-CoA => 25(S)THCA-CoA | peroxisome | 5.1.99.4 | AMACR | 11864182, 11060344, 10709654, 11060344, 11060344
MAR01638 | 25(S)THCA-CoA + FADH2 + O2 => 3alpha,7alpha,12alpha-trihydroxy-5beta-cholest-24-enoyl-CoA + FAD + 2 H2O | peroxisome | 1.3.3.6, 1.17.99.- | ACOX3 or ACOX1 | -
MAR01642 | 3alpha,7alpha,12alpha-trihydroxy-5beta-cholest-24-enoyl-CoA + H2O => (24R,25R)3alpha,7alpha,12alpha,24-tetrahydroxy-5beta-cholestanoyl-CoA | peroxisome | 4.2.1.107 | ACAA1 and EHHADH and HSD17B4 | 8902629
MAR01646 | (24R,25R)3alpha,7alpha,12alpha,24-tetrahydroxy-5beta-cholestanoyl-CoA + NAD+ => 3alpha,7alpha,12alpha-trihydroxy-5beta-24-oxocholestanoyl-CoA + H+ + NADH | peroxisome | 1.1.1.35, 1.1.1.211 | ACAA1 and EHHADH and HSD17B4 | 11330072
MAR01652 | 3alpha,7alpha,12alpha-trihydroxy-5beta-24-oxocholestanoyl-CoA + CoA => choloyl-CoA + propanoyl-CoA | peroxisome | 2.3.1.176, 2.3.1.16 | ACAA1 or SCP2 or MYO5B | 1121274, 11356164, 6378901
MAR01663 | choloyl-CoA + H2O => cholate + CoA + H+ | peroxisome | 3.1.2.27 | ACOT8 | 11454857, 10944470, 10817395, 11673457
MAR01667 | choloyl-CoA + taurine => CoA + taurocholate | peroxisome | 2.3.1.65 | BAAT | 10884298, 12239217, 12543708, 15026425, 3741411, 6884990
MAR00083: Bile Acid Coenzyme A: Amino Acid N-Acyltransferase | choloyl-CoA + glycine => CoA + glycocholate | peroxisome | 2.3.1.65 | BAAT | - Closed in the default model.
MAR01458: Hydroxysteroid (17-Beta) Dehydrogenase 4 | 3alpha,7alpha,12alpha-trihydroxy-5beta-cholest-24-enoyl-CoA + H+ + NADPH + O2 => 3alpha,7alpha,12alpha-trihydroxy-5beta-24-oxocholestanoyl-CoA + H2O + NADP+ | peroxisome | 3.10.1.1 | HSD17B4 | -
MAR01639 | 25(S)THCA-CoA + O2 => 3alpha,7alpha,12alpha-trihydroxy-5beta-cholest-24-enoyl-CoA + H2O2 | peroxisome | 1.3.3.6, 1.17.99.- | ACOX3 or ACOX1 | 11356170, 8943006 Closed in the default model.
MAR01635 | 25(R)THCA-CoA => 25(S)THCA-CoA | mitochondria | 5.1.99.4 | AMACR | 11864182, 11060344, 10709654, 11060344, 11060344
MAR01637 | 25(S)THCA-CoA + O2 => 3alpha,7alpha,12alpha-trihydroxy-5beta-cholest-24-enoyl-CoA + H2O2 | mitochondria | 1.3.3.6, 1.17.99.- | ACOX3 or ACOX1 | 10709654
MAR01653 | 3alpha,7alpha,12alpha-trihydroxy-5beta-24-oxocholestanoyl-CoA + CoA => choloyl-CoA + propanoyl-CoA | mitochondria | 2.3.1.176, 2.3.1.16 | ACAA1 or SCP2 or MYO5B | 1121274, 11356164, 6378901
MAR01662 | choloyl-CoA + H2O => cholate + CoA + H+ | mitochondria | 3.1.2.27 | ACOT8 | 11454857, 10944470, 10817395, 11673457
MAR03799 | H2O + propanoyl-CoA => CoA + H+ + propanoate | mitochondria | 3.1.2.2 | ACOT7 or ACOT2 or BAAT or ACOT4 or ACOT1 or ACOT6 | 11013297, 11013297 Closed in the default model.
MAR01659 | ATP [cytosol] + choloyl-CoA [cytosol] + H2O [cytosol] => ADP [cytosol] + choloyl-CoA [peroxisome] + H+ [cytosol] + Pi [cytosol] | several | - | IDH3G or PDZD4 or ABCD1 or SLC6A8 or PNCK or DUSP9 or SSR4 or SRPK3 or BCAP31 or PLXNB3 or L1CAM | 18619829 Closed in the default model.
MAR01660 | choloyl-CoA + H2O => cholate + CoA + H+ | cytosol | 3.1.2.27 | ACOT8 | 10884298
MAR01830 | cholate + H2O + NADP+ => 3alpha,12alpha-dihydroxy-5beta-cholanate + H+ + NADPH + O2 | cytosol | 1.14.13.17 | CYP7A1 | 12393855, 11344576
MAR01832 | 3alpha,12alpha-dihydroxy-5beta-cholanate + ATP + CoA <=> AMP + deoxycholoyl-CoA + PPi | cytosol | 6.2.1.7 | SLC27A5 or SLC27A2 | 6639941
MAR01835 | CoA + H+ + taurodeoxycholate <=> deoxycholoyl-CoA + taurine | cytosol | 2.3.1.65 | BAAT | 11980911, 11980911, 10884298
MAR10069 | deoxycholoyl-CoA + glycine => CoA + glycodeoxycholate | cytosol | - | - | -
MAR01834 | 3alpha,12alpha-dihydroxy-5beta-cholanate + glycine + H+ <=> glycodeoxycholate + H2O | cytosol | 3.5.1.24 | - | -
MAR12242: Glycodeoxycholic acid sulfotransferase | glycodeoxycholate + PAPS => H+ + PAP + Glycodeoxycholic acid 3-sulfate | cytosol | 2.8.2.14 | SULT2A1 | 16949895, 19131563, 25210150 Closed in the default model.
MAR01843 | PAPS + taurolithocholate <=> H+ + PAP + sulfotaurolithocholate | cytosol | 2.8.2.14 | SULT2A1 | -
MAR01668 | choloyl-CoA + taurine => CoA + taurocholate | cytosol | 2.3.1.65 | BAAT | 10884298, 12239217, 12543708, 15026425, 3741411, 6884990 Closed in the default model.
MAR12286: Taurocholic acid sulfotransferase | PAPS + taurocholate => H+ + PAP + Taurocholic acid 3-sulfate | cytosol | 2.8.2.14 | SULT2A1 | 16949895, 19131563, 25210150 Closed in the default model.
MAR01723 | chenodeoxycholoyl-CoA + taurine => CoA + taurochenodeoxycholate | cytosol | 2.3.1.65 | BAAT | 12810727, 6884990 Closed in the default model.
MAR12289: Taurochenodeoxycholic acid 6alpha-hydroxylase | NADPH + O2 + taurochenodeoxycholate => H2O + NADP+ + Taurohyocholic acid; N-(3alpha,6alpha,7alpha-Trihydroxy-5beta-cholan-24-oyl)taurine | cytosol | 1.14.13.97 | CYP3A4 | 10216279, 17263554 Closed in the default model.
MAR12290: Taurochenodeoxycholic acid sulfotransferase | PAPS + taurochenodeoxycholate => H+ + PAP + Taurochenodeoxycholic acid 3-sulfate | cytosol | 2.8.2.14 | SULT2A1 | 16949895, 19131563, 25210150 Closed in the default model.
MAR01841 | AMP + H+ + PPi + taurolithocholate <=> ATP + lithocholate + taurine | cytosol | 6.2.1.-, 2.3.1.65 | BAAT | 11980911, 11980911
MAR01838 | 2 H+ + lithocholate + NADPH + O2 => H2O + hyodeoxycholate + NADP+ | cytosol | 1.14.13.97 | CYP3A4 | - Closed in the default model.
MAR12254: UDP-Glucuronosyltransferase (UGT) cytosolic (hyodeoxycholic acid) | hyodeoxycholate + UDP-glucuronate => H+ + UDP + Hyodeoxycholic acid-24glucuronide, HDCA-24G | cytosol | 2.4.1.17 | UGT2A3 or UGT2A1 or UGT1A3 | 10529008, 8244999, 21995321, 23756265 Closed in the default model.
MAR12258: UDP-Glucuronosyltransferase (UGT) cytosolic (hyodeoxycholic acid) | hyodeoxycholate + UDP-glucuronate => H+ + UDP + Hyodeoxycholic acid-6glucuronide, HDCA-6G | cytosol | 2.4.1.17 | UGT2A3 or UGT2B4 or UGT2B7 or UGT2A1 | 10529008, 8244999, 23756265 Closed in the default model.
MAR10121 | ATP + CoA + hyodeoxycholate => AMP + H+ + PPi + hyodeoxycholoyl-CoA | cytosol | 6.2.1.7 | - | - Closed in the default model.
MAR10122 | H2O + hyodeoxycholoyl-CoA => CoA + hyodeoxycholate | cytosol | - | - | - Closed in the default model.
MAR10123 | taurine + hyodeoxycholoyl-CoA => CoA + H+ + tauro-hyodeoxycholic acid | cytosol | - | - | - Closed in the default model.
MAR10124 | glycine + hyodeoxycholoyl-CoA => CoA + H+ + glycohyodeoxycholic acid | cytosol | - | - | - Closed in the default model.
MAR01839 | H+ + lithocholate + NADPH + O2 => 3alpha,12alpha-dihydroxy-5beta-cholanate + H2O + NADP+ | cytosol | 1.14.13.95 | CYP8B1 | 11980911 Closed in the default model.
MAR12154: 3-dehydro-deoxycholic acid formation | 3alpha,12alpha-dihydroxy-5beta-cholanate + H+ + NADPH + O2 => 2 H2O + NADP+ + 3-dehydro-Deoxycholate | cytosol | 1.14.13.97 | CYP3A4 | 15708356, 17263554 Closed in the default model.
MAR12187: UDP-Glucuronosyltransferase (UGT) cytosolic (deoxycholic acid) | 3alpha,12alpha-dihydroxy-5beta-cholanate + UDP-glucuronate => UDP + Deoxycholic acid-24glucuronide, CDA-24G | cytosol | 2.4.1.17 | UGT2B7 or UGT2A1 | 23756265, 21995321 Closed in the default model.
MAR12191: UDP-Glucuronosyltransferase (UGT) cytosolic (deoxycholic acid) | 3alpha,12alpha-dihydroxy-5beta-cholanate + UDP-glucuronate => UDP + Deoxycholic acid-3glucuronide, CDA-3G | cytosol | 2.4.1.17 | UGT2B7 or UGT2A1 | 23756265, 21995321 Closed in the default model.
MAR12197: Deoxycholic acid sulfotransferase | 3alpha,12alpha-dihydroxy-5beta-cholanate + PAPS => H+ + PAP + Deoxycholic acid 3-sulfate | cytosol | 2.8.2.14 | SULT2A1 | 16949895, 19131563, 25210150 Closed in the default model.
MAR01844 | AMP + glycolithocholate + H+ + PPi <=> ATP + glycine + lithocholate | cytosol | 6.2.1.-, 2.3.1.65 | BAAT | 11980911, 11980911
MAR01670 | choloyl-CoA + glycine => CoA + glycocholate | cytosol | 2.3.1.65 | BAAT | 10884298, 12239217, 12543708, 15026425, 3741411, 6884990
MAR12236: Glycocholic acid sulfotransferase | glycocholate + PAPS => H+ + PAP + Glycocholic acid 3-sulfate | cytosol | 2.8.2.14 | SULT2A1 | 16949895, 19131563, 25210150 Closed in the default model.
MAR01722 | chenodeoxycholoyl-CoA + glycine => CoA + glycochenodeoxycholate | cytosol | 2.3.1.65 | BAAT | 12810727, 6884990 Closed in the default model.
MAR12239: Glycochenodeoxycholic acid sulfotransferase | glycochenodeoxycholate + PAPS => H+ + PAP + Glycochenodeoxycholic acid 3-sulfate | cytosol | 2.8.2.14 | SULT2A1 | 16949895, 19131563, 25210150 Closed in the default model.
MAR10446: Formation of Glycoursodeoxycholate | glycine + Ursodeoxycholyl Coenzyme A => CoA + glycoursodeoxycholate | cytosol | - | BAAT | 11344576, 6631218 Closed in the default model.
MAR10452: Transport of Bile Acid, Glycoursodeoxycholate, Active Transport | ATP [cytosol] + glycoursodeoxycholate [cytosol] + H2O [cytosol] => ADP [cytosol] + glycoursodeoxycholate [extracellular] + H+ [cytosol] + Pi [cytosol] | several | - | ABCB11 or ABCC3 or ABCC11 | 19498215 Closed in the default model.
MAR12245: Glycoursodeoxycholic acid sulfotransferase | glycoursodeoxycholate + PAPS => H+ + PAP + Glycoursodeoxycholic acid 3-sulfate | cytosol | 2.8.2.14 | SULT2A1 | 16949895, 19131563, 25210150 Closed in the default model.
MAR10108 | glycine + hyocholoyl-CoA => CoA + H+ + glycohyocholic acid | cytosol | - | - | 12810727, 6884990 Closed in the default model.
MAR10114 | glycine + dehydrocholoyl-CoA => CoA + H+ + glycodehydrocholic acid | cytosol | - | - | 12810727, 6884990 Closed in the default model.
MAR10131 | glycine + ursodeoxycholoyl-CoA => CoA + glycoursodeoxycholate | cytosol | - | - | -
MAR12158: 3-dehydro-lithocholic acid formation | H+ + lithocholate + NADPH + O2 => 2 H2O + NADP+ + 3-dehydro-Lithocholate | cytosol | 1.14.13.97 | CYP3A4 | 15708356, 17263554 Closed in the default model.
MAR12272: UDP-Glucuronosyltransferase (UGT) cytosolic (lithocholic acid) | lithocholate + UDP-glucuronate => UDP + Lithocholic acid-24glucuronide, CDCA-24G | cytosol | 2.4.1.17 | UGT2A3 or UGT2B7 or UGT2A1 or UGT1A3 | 17058234, 23756265, 25210150 Closed in the default model.
MAR12276: UDP-Glucuronosyltransferase (UGT) cytosolic (lithocholic acid) | lithocholate + UDP-glucuronate => UDP + Lithocholic acid-3glucuronide, CDCA-3G | cytosol | 2.4.1.17 | UGT2A3 or UGT2B7 or UGT2A1 | 17058234, 23756265, 25210150, 16749861, 10529008, 21995321 Closed in the default model.
MAR12282: Lithocholic acid sulfotransferase | lithocholate + PAPS => H+ + PAP + Lithocholic acid 3-sulfate | cytosol | 2.8.2.14 | SULT2A1 | 16949895, 19131563, 25210150 Closed in the default model.
MAR10445: Formation of Tauroursodeoxycholate | taurine + Ursodeoxycholyl Coenzyme A => CoA + tauroursodeoxycholate | cytosol | - | BAAT | 11344576, 6631218
MAR10451: Transport of Bile Acid, Tauroursodeoxycholate, Active Transport | ATP [cytosol] + H2O [cytosol] + tauroursodeoxycholate [cytosol] => ADP [cytosol] + H+ [cytosol] + Pi [cytosol] + tauroursodeoxycholate [extracellular] | several | - | ABCB11 or ABCC3 or ABCC11 | 19498215 Closed in the default model.
MAR12299: Tauroursodeoxycholic acid sulfotransferase | PAPS + tauroursodeoxycholate => H+ + PAP + Tauroursodeoxycholic acid 3-sulfate | cytosol | 2.8.2.14 | SULT2A1 | 16949895, 19131563, 25210150 Closed in the default model.
MAR10099 | taurine + omega-muricholoyl-CoA => CoA + H+ + tauro-omega-muricholic acid | cytosol | - | - | 12810727, 6884990 Closed in the default model.
MAR10107 | taurine + hyocholoyl-CoA => CoA + H+ + taurohyocholic acid | cytosol | - | - | 12810727, 6884990 Closed in the default model.
MAR10113 | taurine + dehydrocholoyl-CoA => CoA + H+ + taurodehydrocholic acid | cytosol | - | - | 12810727, 6884990 Closed in the default model.
MAR10130 | taurine + ursodeoxycholoyl-CoA => CoA + tauroursodeoxycholate | cytosol | - | - | - Closed in the default model.
MAR12145: 3-dehydrocholic acid formation | cholate + H+ + NADPH + O2 => 2 H2O + NADP+ + 3-Dehydrocholic acid; 3oxo-7alpha,12alpha-Dihydroxy-5beta-cholan-24-oic acid | cytosol | 1.14.13.97 | CYP3A4 | 15708356, 17263554 Closed in the default model.
MAR12167: UDP-Glucuronosyltransferase (UGT) cytosolic (cholic acid) | cholate + UDP-glucuronate => UDP + Cholic acid-24glucuronide, CA-24G | cytosol | 2.4.1.17 | UGT2A1 | 10529008, 8244999, 21995321, 23756265 Closed in the default model.
MAR12173: Cholic acid sulfotransferase | cholate + PAPS => H+ + PAP + Cholic acid 3-sulfate | cytosol | 2.8.2.14 | SULT2A1 | 16949895, 19131563, 25210150 Closed in the default model.
MAR01673 | 7alpha-hydroxycholest-4-en-3-one + H+ + NADPH => 7alpha-hydroxy-5beta-cholestan-3-one + NADP+ | cytosol | 1.3.1.3, 1.3.99.6 | AKR1D1 | 7508385 Closed in the default model.
MAR01676 | 7alpha-hydroxy-5beta-cholestan-3-one + H+ + NADPH => 5beta-cholestane-3alpha,7alpha-diol + NADP+ | cytosol | 1.1.1.213, 1.1.1.50 | AKR1C2 or AKR1C1 or AKR1C3 or AKR1C4 | 1554355, 1591235, 3459552 Closed in the default model.
MAR01681 | 5beta-cholestane-3alpha,7alpha-diol + H+ + NADPH + O2 => 5beta-cholestane-3alpha,7alpha,26-triol + H2O + NADP+ | cytosol | 1.14.13.15 | CYP27A1 | 1708392, 2019602, 9660774 Closed in the default model.
MAR01684 | 3alpha,7alpha-dihydroxy-5beta-cholestan-26-al + H+ + NADH <=> 5beta-cholestane-3alpha,7alpha,26-triol + NAD+ | cytosol | 1.1.1.1 | ADHFE1 or ADH6 or ADH1A or ADH7 or ADH1B or ADH5 or ADH4 or ADH1C | 5487878, 6338006, 6379302
MAR02935: RE1826C | 5beta-cholestane-3alpha,7alpha-diol + H+ + NADPH + O2 => H2O + NADP+ + 5beta-cholestane-3alpha,7alpha,27-triol | cytosol | 1.1.1.1 | - | 11454857 Closed in the default model.
MAR02883: RE1804C | NAD+ + 5beta-cholestane-3alpha,7alpha,27-triol => 3alpha,7alpha-dihydroxy-5beta-cholestan-26-al + H+ + NADH | cytosol | 1.5.3.11 | - | 9660774 Closed in the default model.
MAR01692 | 3alpha,7alpha-dihydroxy-5beta-cholestan-26-al + H2O + NAD+ => 3alpha,7alpha-dihydroxy-5beta-cholestanate + 2 H+ + NADH | cytosol | 1.2.1.3 | ALDH3A2 or ALDH2 or ALDH1B1 or ALDH9A1 or ALDH7A1 | 11182138, 8155713, 9538213 Closed in the default model.
MAR01697 | 3alpha,7alpha-dihydroxy-5beta-cholestanate + ATP + CoA => 25(R)DHCA-CoA + AMP + PPi | cytosol | 6.2.1.28, 6.2.1.7 | SLC27A5 or SLC27A2 | 10479480, 10749848, 11980911
MAR02941: Propionyl Coenzyme A C2-Trimethyltridecanoyltransferase | 25(R)DHCA-CoA + CoA + O2 => chenodeoxycholoyl-CoA + H2O + propanoyl-CoA | cytosol | 2.3.1.154 | - | 10706581 Closed in the default model.
MAR01718 | chenodeoxycholoyl-CoA + H2O => chenodiol + CoA + H+ | cytosol | 3.1.2.2 | ACOT7 or ACOT2 or BAAT or ACOT4 or ACOT1 or ACOT6 | 11673457, 11454857, 10944470, 10817395 Closed in the default model.
MAR01726 | AMP + chenodeoxycholoyl-CoA + PPi <=> ATP + chenodiol + CoA | cytosol | 6.2.1.7 | SLC27A5 or SLC27A2 | 10749848, 10884298, 15026425, 438652, 6173037
MAR01729 | chenodiol + PAPS => H+ + PAP + sulfochenodeoxycholate | cytosol | 2.8.2.14 | SULT2A1 | -
MAR01730 | H2O + sulfochenodeoxycholate => chenodiol + H+ + sulfate | cytosol | 3.1.6.2 | STS | 1606923, 10049998 Closed in the default model.
MAR02889: RE1807C | 3alpha,7alpha-dihydroxy-5beta-cholestan-26-al + H2O + NADP+ <=> 3alpha,7alpha-dihydroxy-5beta-cholestanate + 2 H+ + NADPH | cytosol | 5.3.3.8 | - | 9660774